One subsystem of NL_bin_36_pep (JianfengLiu1/Biohydrogen_GEMs_iMeta), a genome-scale metabolic model of an organism or community that the file does not name: 6 reactions and 8 genes.
The model file names no subsystems; reactions are grouped by the subsystem or pathway that their identifiers have in BiGG, VMH, KEGG or MetaCyc, so a group may be only a fragment of its pathway.

- N-Acetyl-D-glucosamine 1-phosphate + H+ + UTP <-> Diphosphate + UDP-N-acetyl-D-galactosamine in the cytosol. UDP N acetylglucosamine diphosphorylase (EC 2.7.7.23), no gene assigned. MetaNetX MNXR105047.
- ATP + L-Glutamate + Ammonium -> ADP + L-Glutamine + H+ + Phosphate in the cytosol. Glutamine synthetase (EC 6.3.1.2), encoded by NL_bin_36_GM000289 or NL_bin_36_GM000354. Rhea 16169, 16170; KEGG R00253; MetaNetX MNXR100024.
- L-Glutamine + H2O -> L-Glutamate + Ammonium in the cytosol. Glutaminase (EC 1.4.1.13, 1.4.7.1, 3.5.1.2, 3.5.1.38, 4.3.3.6, 6.3.4.2, 6.3.5.2, 6.3.5.4, 6.3.5.5), encoded by NL_bin_36_GM000224 or NL_bin_36_GM000225 or NL_bin_36_GM000266. Rhea 15889, 15890; KEGG R00256; MetaNetX MNXR100030.
- L-Glutamate + H2O + Nicotinamide adenine dinucleotide phosphate <-> 2-Oxoglutarate + H+ + Nicotinamide adenine dinucleotide phosphate - reduced + Ammonium in the cytosol. Glutamate dehydrogenase (NADP) (EC 1.4.1.13, 1.4.1.3, 1.4.1.4), encoded by NL_bin_36_GM000401. Rhea 11612, 11613; KEGG R00248; MetaNetX MNXR100086.
- 2-Oxoglutarate + L-Glutamine + H+ + Nicotinamide adenine dinucleotide - reduced -> 2 L-Glutamate + Nicotinamide adenine dinucleotide in the cytosol. Glutamate synthase  NADH2 (EC 1.4.1.14), encoded by NL_bin_36_GM000136. Rhea 13753, 13754; KEGG R00093; MetaNetX MNXR100289.
- 2-Oxoglutarate + L-Glutamine + H+ + Nicotinamide adenine dinucleotide phosphate - reduced -> 2 L-Glutamate + Nicotinamide adenine dinucleotide phosphate in the cytosol. Glutamate synthase (NADPH) (EC 1.4.1.13), encoded by NL_bin_36_GM000136 or NL_bin_36_GM000963. Rhea 15501, 15502; KEGG R00114; MetaNetX MNXR100291.

Genes: NL_bin_36_GM000289, NL_bin_36_GM000354, NL_bin_36_GM000401, NL_bin_36_GM000224, NL_bin_36_GM000225, NL_bin_36_GM000266, NL_bin_36_GM000136, NL_bin_36_GM000963

Subsystem: Glutamate metabolism